One subsystem of Published model iMM904, a genome-scale metabolic model of Saccharomyces cerevisiae S288C: 2 reactions and 1 gene.
The model file names no subsystems; reactions are grouped by the subsystem or pathway that their identifiers have in BiGG, VMH, KEGG or MetaCyc, so a group may be only a fragment of its pathway.

1. R R butanediol dehydrogenase, EC 1.1.1.4
   R R 2 3 Butanediol + Nicotinamide adenine dinucleotide <-> R Acetoin + H + Nicotinamide adenine dinucleotide reduced  (cytosol)
   Genes: BDH1

2. HCO3 equilibration reaction, EC 4.2.1.1
   CO2 + H2O <-> H + Bicarbonate  (cytosol)

Subsystem: Butanoate metabolism